# Nitrotoluene degradation - Bacillus cereus G9842
KEGG pathway bcg00633
Organism: Bacillus cereus G9842 (Prokaryotes > Bacteria > Bacilli > Bacillus)
Genes are placed on KEGG's reference pathway by orthology. The organism may not use every step.
Class: Metabolism > Xenobiotics biodegradation and metabolism

Reactions:
- Trinitrotoluene => 4-Hydroxylamino-2,6-dinitrotoluene. Trinitrotoluene + 2 NADPH + 2 H+ <=> 4-Hydroxylamino-2,6-dinitrotoluene + 2 NADP+ + H2O (R08014, EC 1.-.-.-). Catalysed by N-ethylmaleimide reductase: BCG9842_B1561.
- Trinitrotoluene => 4-Hydroxylamino-2,6-dinitrotoluene. Trinitrotoluene + 2 NADH + 2 H+ <=> 4-Hydroxylamino-2,6-dinitrotoluene + 2 NAD+ + H2O (R08017, EC 1.-.-.-). Catalysed by N-ethylmaleimide reductase: BCG9842_B1561.
- Trinitrotoluene => 2-Hydroxylamino-4,6-dinitrotoluene. Trinitrotoluene + 2 NADH + 2 H+ <=> 2-Hydroxylamino-4,6-dinitrotoluene + 2 NAD+ + H2O (R08042, EC 1.-.-.-). Catalysed by N-ethylmaleimide reductase: BCG9842_B1561.
